One subsystem of TBE6-bin-03 (celawson87/reverseEcology), a genome-scale metabolic model of an organism or community that the file does not name: 3 reactions and 5 genes.
The model file names no subsystems; reactions are grouped by the subsystem or pathway that their identifiers have in BiGG, VMH, KEGG or MetaCyc, so a group may be only a fragment of its pathway.

1. UDP-N-acetylmuramate:L-alanine ligase (ADP-forming), EC 6.3.2.8
   ATP + L-Alanine + UDP-MurNAc → ADP + Phosphate + H+ + UDP-N-acetylmuramoyl-L-alanine  (cytosol)
   Genes: TBE6-bin-03_CDS_1889

2. glutamate_racemase, EC 5.1.1.3
   L-Glutamate ⇌ D-Glutamate  (cytosol)
   Genes: TBE6-bin-03_CDS_173 or TBE6-bin-03_CDS_1242 or TBE6-bin-03_CDS_1431

3. D glutamate hydro lyase cyclizing 5 oxo D proline forming, EC 4.2.1.48
   D-Glutamate ⇌ H2O + 5-Oxo-D-proline  (cytosol)
   Genes: TBE6-bin-03_CDS_1932

Subsystem: D-Glutamine and D-glutamate metabolism